Vitamin B6 metabolism in Lactiplantibacillus plantarum
Subsystem of Lactobacillus plantarum strain 2003wt genome assembly (Tjmoutinho/Lactobacillus), a genome-scale metabolic model of Lactiplantibacillus plantarum. It holds 7 reactions and 4 genes.
The model file names no subsystems; reactions are grouped by the subsystem or pathway that their identifiers have in BiGG, VMH, KEGG or MetaCyc, so a group may be only a fragment of its pathway.

reaction | equation | compartment | EC | gene rule | PMID
rxn01331_c: D-erythrose 4-phosphate:NAD+ oxidoreductase | H2O + NAD + D-Erythrose4-phosphate => NADH + 2 H+ + 4-Phosphoerythronate | cytosol | 1.2.1.72 | 1590_._550_._peg_._3063 | -
rxn00124_c: ATP:pyridoxal 5'-phosphotransferase | ATP + Pyridoxal <=> ADP + Pyridoxal phosphate + H+ | cytosol | 2.7.1.35 | 1590_._550_._peg_._2454 | -
rxn03446_c: O-Phospho-4-hydroxy-L-threonine phospho-lyase (adding water) | H2O + 4-(Phosphonooxy)-threonine => Phosphate + 4-Hydroxy-L-threonine | cytosol | 4.2.3.1 | 1590_._550_._peg_._1681 | -
rxn01396_c: ATP:pyridoxine 5'-phosphotransferase | ATP + Pyridoxol <=> ADP + H+ + Pyridoxine phosphate | cytosol | 2.7.1.-, 2.7.1.35 | 1590_._550_._peg_._2454 | -
rxn01807_c: ATP:pyridoxal 5'-phosphotransferase | ATP + PM <=> ADP + H+ + Pyridoxamine phosphate | cytosol | 2.7.1.35 | 1590_._550_._peg_._2454 | -
rxn03445_c: O-Phospho-4-hydroxy-L-threonine:2-oxoglutarate aminotransferase | 2-Oxoglutarate + 4-(Phosphonooxy)-threonine <=> L-Glutamate + 2-Oxo-3-hydroxy-4-phosphobutanoate | cytosol | 2.6.1.52 | 1590_._550_._peg_._2169 | -
rxn05144_c: Pyridoxal 5-phosphate synthase | L-Glutamine + Glyceraldehyde3-phosphate + D-Ribulose5-phosphate => 3 H2O + Phosphate + Pyridoxal phosphate + L-Glutamate + H+ | cytosol | - | - | -